One subsystem of 28118.6 (emmamglass/Bacterial_Pathogens_GENRE_Database), a genome-scale metabolic model of Odoribacter splanchnicus: 3 reactions and 3 genes.
The model file names no subsystems; reactions are grouped by the subsystem or pathway that their identifiers have in BiGG, VMH, KEGG or MetaCyc, so a group may be only a fragment of its pathway.
Gene identifiers with a prefix, such as sdj:NCTC13534_00262, appear to be sequence matches in KEGG and can belong to other species.

1. rxn03704, EC 1.13.11.2
   3-Vinylcatechol + O2 → 2-Hydroxy-6-oxoocta-2,4,7-trienoate + H+  (cytosol)
   Genes: sdj:NCTC13534_00262

2. Acrylamidase, EC 3.5.1.4
   Acrylamide + H2O → NH3 + Acrylate  (cytosol)
   Genes: lagg:B0E33_10030

3. rxn03799, EC 2.8.3.12
   Acrylate + Acetyl-CoA ⇌ Acrylyl-CoA + Acetate  (cytosol)
   Genes: acou:A5CBH24_21700

Subsystem: Styrene degradation